One subsystem of 203.100 (emmamglass/PATHGENN), a genome-scale metabolic model of Campylobacter rectus: 10 reactions and 12 genes.
The model file names no subsystems; reactions are grouped by the subsystem or pathway that their identifiers have in BiGG, VMH, KEGG or MetaCyc, so a group may be only a fragment of its pathway.
The model names genes by KEGG entries, such as crx:CRECT_0193. These are probably homologs, not this organism's own genes.

- Glycerate + ATP ⇌ 2-Phospho-D-glycerate + ADP + H+ in the cytosol. ATP:(R)-glycerate 2-phosphotransferase (EC 2.7.1.-, 2.7.1.165, 2.7.1.31), encoded by crx:CRECT_0193 or tni:TVNIR_3182.
- Ribose 1-phosphate ⇌ alpha-D-Ribose 5-phosphate in the cytosol. Phosphoglucomutase (EC 5.4.2.2, 5.4.2.7), encoded by crx:CRECT_0851 or stur:STURON_00823.
- D-Xylulose5-phosphate + alpha-D-Ribose 5-phosphate ⇌ Glyceraldehyde3-phosphate + Sedoheptulose7-phosphate in the cytosol. Transketolase (EC 2.2.1.1), encoded by crx:CRECT_0120.
- Sedoheptulose7-phosphate + Glyceraldehyde3-phosphate ⇌ D-Erythrose4-phosphate + D-fructose-6-phosphate in the cytosol. Transaldolase (EC 2.2.1.2), encoded by crx:CRECT_2091.
- D-Xylulose5-phosphate + D-Erythrose4-phosphate ⇌ Glyceraldehyde3-phosphate + 6-O-phosphonato-beta-D-fructofuranose in the cytosol. D-Fructose 6-phosphate:D-glyceraldehyde-3-phosphate glycolaldehyde transferase (EC 2.2.1.1), encoded by crx:CRECT_0120.
- deoxyribose-5-phosphate ⇌ Acetaldehyde + Glyceraldehyde3-phosphate in the cytosol. 2-Deoxy-D-Ribose-5-Phosphate Acetaldehyde-Lyase (D-Glyceraldehyde-3-Phosphate-Forming) (EC 4.1.2.4), encoded by tid:Thein_0176.
- ribose-5-phosphate ⇌ D-Ribulose5-phosphate in the cytosol. 5-phosphoribose isomerase (EC 5.3.1.6), encoded by crx:CRECT_1550 or pcay:FRD00_24375.
- D-Ribulose5-phosphate ⇌ D-Xylulose5-phosphate in the cytosol. Erythrose-4-Phosphate Epimerase (EC 5.1.3.1), encoded by crx:CRECT_0776.
- GLCN + ATP ⇌ 6-Phospho-D-gluconate + ADP + H+ in the cytosol. Gluconokinase (EC 2.7.1.12), encoded by pall:UYA_13135.
- ATP + ribose-5-phosphate ⇌ AMP + H+ + PRPP in the cytosol. 5-phosphoribose pyrophosphorylase (EC 2.7.6.1), encoded by crx:CRECT_1934.

Genes: crx:CRECT_0193, tni:TVNIR_3182, crx:CRECT_0851, stur:STURON_00823, crx:CRECT_1550, pcay:FRD00_24375, crx:CRECT_2091, tid:Thein_0176, crx:CRECT_0120, pall:UYA_13135, crx:CRECT_1934, crx:CRECT_0776

Subsystem: Pentose phosphate pathway